# Nucleotide metabolism - Aeromicrobium wangtongii
KEGG pathway awn01232
Organism: Aeromicrobium wangtongii (Prokaryotes > Bacteria > Actinomycetota > Aeromicrobium)
Projected from a reference pathway through KEGG orthologs, so not all of it need apply to this organism.
Class: Pathway map

## Deoxyribonucleotide biosynthesis, ADP/GDP/CDP/UDP => dATP/dGTP/dCTP/dUTP (module M00053, complete in this genome)
(1) ADP => dADP. dADP + Thioredoxin disulfide + H2O <=> Thioredoxin + ADP (R02017, EC 1.17.4.1). Catalysed by ribonucleoside-diphosphate reductase alpha chain: NQV15_06460, NQV15_10995; ribonucleoside-diphosphate reductase beta chain: NQV15_06465.
(2) dADP <=> dATP. ATP + dADP <=> ADP + dATP (R01137, EC 2.7.4.6). Catalysed by nucleoside-diphosphate kinase: ndk (NQV15_05505).
(3) New starting compound: GDP => dGDP. dGDP + Thioredoxin disulfide + H2O <=> GDP + Thioredoxin (R02019, EC 1.17.4.1). Catalysed by ribonucleoside-diphosphate reductase alpha chain: NQV15_06460, NQV15_10995; ribonucleoside-diphosphate reductase beta chain: NQV15_06465.
(4) dGDP <=> dGTP. ATP + dGDP <=> ADP + dGTP (R01857, EC 2.7.4.6). Catalysed by nucleoside-diphosphate kinase: ndk.
(5) New starting compound: CDP => dCDP. dCDP + Thioredoxin disulfide + H2O <=> Thioredoxin + CDP (R02024, EC 1.17.4.1). Catalysed by ribonucleoside-diphosphate reductase alpha chain: NQV15_06460, NQV15_10995; ribonucleoside-diphosphate reductase beta chain: NQV15_06465.
(6) dCDP <=> dCTP. ATP + dCDP <=> ADP + dCTP (R02326, EC 2.7.4.6). Catalysed by nucleoside-diphosphate kinase: ndk.
(7) New starting compound: UDP <=> dUDP. dUDP + Thioredoxin disulfide + H2O <=> Thioredoxin + UDP (R02018, EC 1.17.4.1). Catalysed by ribonucleoside-diphosphate reductase alpha chain: NQV15_06460, NQV15_10995; ribonucleoside-diphosphate reductase beta chain: NQV15_06465.
(8) dUDP <=> dUTP. ATP + dUDP <=> ADP + dUTP (R02331, EC 2.7.4.6). Catalysed by nucleoside-diphosphate kinase: ndk.

## Pyrimidine deoxyribonucleotide biosynthesis, UDP => dTTP (module M00938, complete in this genome)
(1) UDP <=> dUDP. Reaction R02018 (NQV15_06460, NQV15_10995, NQV15_06465), as in step 7 of module M00053.
(2) dUDP <=> dUTP. Reaction R02331 (ndk), as in step 8 of module M00053.
(3) dUTP => dUMP. dUTP + H2O <=> dUMP + Diphosphate (R02100, EC 3.6.1.23). Catalysed by dUTP diphosphatase: dut (NQV15_07510).
(4) dUMP => dTMP. dUMP + 5,10-Methylenetetrahydrofolate <=> Dihydrofolate + dTMP (R02101, EC 2.1.1.45). Catalysed by thymidylate synthase: NQV15_11365.
(5) dTMP => dTDP. ATP + dTMP <=> ADP + dTDP (R02094, EC 2.7.4.9). Catalysed by dTMP kinase: tmk (NQV15_01470).
(6) dTDP <=> dTTP. ATP + dTDP <=> ADP + dTTP (R02093, EC 2.7.4.6). Catalysed by nucleoside-diphosphate kinase: ndk.

## Guanine ribonucleotide biosynthesis, IMP => GDP,GTP (module M00050, complete in this genome)
(1) IMP => Xanthosine 5'-phosphate. IMP + NAD+ + H2O <=> Xanthosine 5'-phosphate + NADH + H+ (R01130, EC 1.1.1.205). Catalysed by IMP dehydrogenase: NQV15_14770, guaB (NQV15_14780).
(2) Xanthosine 5'-phosphate => GMP. ATP + Xanthosine 5'-phosphate + Ammonia <=> AMP + Diphosphate + GMP (R01230, EC 6.3.5.2). Catalysed by GMP synthase (glutamine-hydrolysing): guaA (NQV15_14730). Alternatively: ATP + Xanthosine 5'-phosphate + L-Glutamine + H2O <=> AMP + Diphosphate + GMP + L-Glutamate (R01231, EC 6.3.5.2). Catalysed by GMP synthase (glutamine-hydrolysing): guaA.
(3) GMP <=> GDP. ATP + GMP <=> ADP + GDP (R00332, EC 2.7.4.8). Catalysed by guanylate kinase: gmk (NQV15_10040).
(4) GDP <=> GTP. ATP + GDP <=> ADP + GTP (R00330, EC 2.7.4.6). Catalysed by nucleoside-diphosphate kinase: ndk.

## Pyrimidine ribonucleotide biosynthesis, UMP => UDP/UTP,CDP/CTP (module M00052, complete in this genome)
(1) UMP <=> UDP. ATP + UMP <=> ADP + UDP (R00158, EC 2.7.4.22). Catalysed by uridylate kinase: pyrH (NQV15_11630).
(2) UDP <=> UTP. ATP + UDP <=> ADP + UTP (R00156, EC 2.7.4.6). Catalysed by nucleoside-diphosphate kinase: ndk.
(3) UTP => CTP. ATP + UTP + Ammonia <=> ADP + Orthophosphate + CTP (R00571, EC 6.3.4.2). Catalysed by CTP synthase: NQV15_12630. Alternatively: ATP + UTP + L-Glutamine + H2O <=> ADP + Orthophosphate + CTP + L-Glutamate (R00573, EC 6.3.4.2). Catalysed by CTP synthase: NQV15_12630.
(4) CTP <=> CDP. ATP + CDP <=> ADP + CTP (R00570, EC 2.7.4.6). Catalysed by nucleoside-diphosphate kinase: ndk.

## Adenine ribonucleotide biosynthesis, IMP => ADP,ATP (module M00049, complete in this genome)
(1) IMP => N6-(1,2-Dicarboxyethyl)-AMP. GTP + IMP + L-Aspartate <=> GDP + Orthophosphate + N6-(1,2-Dicarboxyethyl)-AMP (R01135, EC 6.3.4.4). Catalysed by adenylosuccinate synthase: NQV15_01590.
(2) N6-(1,2-Dicarboxyethyl)-AMP => AMP. N6-(1,2-Dicarboxyethyl)-AMP <=> Fumarate + AMP (R01083, EC 4.3.2.2). Catalysed by adenylosuccinate lyase: purB (NQV15_01615).
(3) AMP <=> ADP. ATP + AMP <=> 2 ADP (R00127, EC 2.7.4.3). Catalysed by adenylate kinase: NQV15_08785, NQV15_15020.
(4) ADP <=> ATP. ATP + NDP <=> ADP + Nucleoside triphosphate (R00331, EC 2.7.4.6). Catalysed by nucleoside-diphosphate kinase: ndk.

## Adenine ribonucleotide degradation, AMP => Urate (module M00958, partly present)
(1) AMP => IMP. Reaction R00181. No gene is listed for this step.
(2) IMP => Inosine. IMP + H2O <=> Inosine + Orthophosphate (R01126, EC 3.1.3.5). Catalysed by 5'-nucleotidase: NQV15_14380; 5'-nucleotidase: NQV15_03095; 5'/3'-nucleotidase: surE (NQV15_02855).
(3) From the substrate of step 1: AMP => Adenosine. AMP + H2O <=> Adenosine + Orthophosphate (R00183, EC 3.1.3.5). Catalysed by 5'-nucleotidase: NQV15_14380; 5'-nucleotidase: NQV15_03095; 5'/3'-nucleotidase: surE.
(4) Adenosine => Inosine. Adenosine + H2O <=> Inosine + Ammonia (R01560, EC 3.5.4.4). Catalysed by adenosine deaminase: NQV15_14415, NQV15_15305; purine-nucleoside/S-methyl-5'-thioadenosine phosphorylase / adenosine deaminase: NQV15_06960.
(5) Inosine <=> Hypoxanthine. Inosine + Orthophosphate <=> Hypoxanthine + alpha-D-Ribose 1-phosphate (R01863, EC 2.4.2.1). Catalysed by purine-nucleoside phosphorylase: NQV15_14300; purine-nucleoside/S-methyl-5'-thioadenosine phosphorylase / adenosine deaminase: NQV15_06960.
(6) Hypoxanthine => Xanthine. Hypoxanthine + NAD+ + H2O <=> Xanthine + NADH + H+ (R01768, EC 1.17.1.4). Catalysed by xanthine dehydrogenase YagS FAD-binding subunit: NQV15_15380; xanthine dehydrogenase YagT iron-sulfur-binding subunit: NQV15_15385.
(7) Xanthine => Urate. Xanthine + NAD+ + H2O <=> Urate + NADH + H+ (R02103, EC 1.17.1.4). Catalysed by xanthine dehydrogenase YagS FAD-binding subunit: NQV15_15380; xanthine dehydrogenase YagT iron-sulfur-binding subunit: NQV15_15385.

## Guanine ribonucleotide degradation, GMP => Urate (module M00959, partly present)
(1) GMP => Guanosine. GMP + H2O <=> Guanosine + Orthophosphate (R01227, EC 3.1.3.5). Catalysed by 5'-nucleotidase: NQV15_14380; 5'-nucleotidase: NQV15_03095; 5'/3'-nucleotidase: surE.
(2) Guanosine <=> Guanine. Guanosine + Orthophosphate <=> Guanine + alpha-D-Ribose 1-phosphate (R02147, EC 2.4.2.1). Catalysed by purine-nucleoside phosphorylase: NQV15_14300; purine-nucleoside/S-methyl-5'-thioadenosine phosphorylase / adenosine deaminase: NQV15_06960.
(3) Guanine => Xanthine. Reaction R01676. No gene is listed for this step.
(4) Xanthine => Urate. Reaction R02103 (NQV15_15380, NQV15_15385), as in step 7 of module M00958.

## Further reactions
* Adenine <=> AMP. AMP + Diphosphate <=> Adenine + 5-Phospho-alpha-D-ribose 1-diphosphate (R00190, EC 2.4.2.7). Catalysed by adenine phosphoribosyltransferase: NQV15_10195.
* Adenine => Hypoxanthine. Adenine + H2O <=> Hypoxanthine + Ammonia (R01244, EC 3.5.4.2). Catalysed by adenine deaminase: NQV15_11650.
* Hypoxanthine => IMP. IMP + Diphosphate <=> Hypoxanthine + 5-Phospho-alpha-D-ribose 1-diphosphate (R01132, EC 2.4.2.8). Catalysed by hypoxanthine phosphoribosyltransferase: hpt (NQV15_16145).
* GMP => IMP. IMP + Ammonia + NADP+ <=> GMP + NADPH + H+ (R01134, EC 1.7.1.7). Catalysed by GMP reductase: NQV15_01365.
* dGTP => Deoxyguanosine. dGTP + H2O <=> Deoxyguanosine + Triphosphate (R01856, EC 3.1.5.1). Catalysed by dGTPase: NQV15_06120.
* dGMP => Deoxyguanosine. dGMP + H2O <=> Deoxyguanosine + Orthophosphate (R01968, EC 3.1.3.5). Catalysed by 5'-nucleotidase: NQV15_14380; 5'-nucleotidase: NQV15_03095; 5'/3'-nucleotidase: surE.
* Deoxyguanosine <=> Guanine. Deoxyguanosine + Orthophosphate <=> Guanine + 2-Deoxy-D-ribose 1-phosphate (R01969, EC 2.4.2.1). Catalysed by purine-nucleoside phosphorylase: NQV15_14300.
* Guanine => GMP. GMP + Diphosphate <=> Guanine + 5-Phospho-alpha-D-ribose 1-diphosphate (R01229, EC 2.4.2.8). Catalysed by hypoxanthine phosphoribosyltransferase: hpt.
* dGMP <=> dGDP. ATP + dGMP <=> ADP + dGDP (R02090, EC 2.7.4.8). Catalysed by guanylate kinase: gmk.
* Uracil => UMP. UMP + Diphosphate <=> Uracil + 5-Phospho-alpha-D-ribose 1-diphosphate (R00966, EC 2.4.2.9). Catalysed by uracil phosphoribosyltransferase: upp (NQV15_00850); pyrimidine operon attenuation protein / uracil phosphoribosyltransferase: pyrR (NQV15_10080).
* UMP => Uridine. UMP + H2O <=> Uridine + Orthophosphate (R00963, EC 3.1.3.5). Catalysed by 5'-nucleotidase: NQV15_14380; 5'-nucleotidase: NQV15_03095; 5'/3'-nucleotidase: surE.
* CMP => Cytidine. CMP + H2O <=> Cytidine + Orthophosphate (R00511, EC 3.1.3.5). Catalysed by 5'-nucleotidase: NQV15_14380; 5'-nucleotidase: NQV15_03095; 5'/3'-nucleotidase: surE.
* CMP <=> CDP. ATP + CMP <=> ADP + CDP (R00512, EC 2.7.4.25). Catalysed by CMP/dCMP kinase: cmk (NQV15_12585).
* Cytidine => Uridine. Cytidine + H2O <=> Uridine + Ammonia (R01878, EC 3.5.4.5). Catalysed by cytidine deaminase: NQV15_14435.
* dUMP => dUDP. ATP + dUMP <=> ADP + dUDP (R02098, EC 2.7.4.9). Catalysed by dTMP kinase: tmk.
* dUMP => Deoxyuridine. dUMP + H2O <=> Deoxyuridine + Orthophosphate (R02102, EC 3.1.3.5). Catalysed by 5'-nucleotidase: NQV15_14380; 5'-nucleotidase: NQV15_03095; 5'/3'-nucleotidase: surE.
* Deoxyuridine => dUMP. ATP + Deoxyuridine <=> ADP + dUMP (R02099, EC 2.7.1.21). Catalysed by thymidine kinase: NQV15_07460.
* dCMP => Deoxycytidine. dCMP + H2O <=> Deoxycytidine + Orthophosphate (R01664, EC 3.1.3.5). Catalysed by 5'-nucleotidase: NQV15_14380; 5'-nucleotidase: NQV15_03095; 5'/3'-nucleotidase: surE.
* dCMP <=> dCDP. ATP + dCMP <=> ADP + dCDP (R01665, EC 2.7.4.25). Catalysed by CMP/dCMP kinase: cmk.
* Deoxycytidine => Deoxyuridine. Deoxycytidine + H2O <=> Deoxyuridine + Ammonia (R02485, EC 3.5.4.5). Catalysed by cytidine deaminase: NQV15_14435.
* dCTP => dUTP. dCTP + H2O <=> dUTP + Ammonia (R02325, EC 3.5.4.13). Catalysed by dCTP deaminase: dcd (NQV15_17120).
* dTMP => Thymidine. dTMP + H2O <=> Thymidine + Orthophosphate (R01569, EC 3.1.3.5). Catalysed by 5'-nucleotidase: NQV15_14380; 5'-nucleotidase: NQV15_03095; 5'/3'-nucleotidase: surE.
* Thymidine => dTMP. ATP + Thymidine <=> ADP + dTMP (R01567, EC 2.7.1.21). Catalysed by thymidine kinase: NQV15_07460.
* Thymidine <=> Thymine. Thymidine + Orthophosphate <=> Thymine + 2-Deoxy-D-ribose 1-phosphate (R01570, EC 2.4.2.4). Catalysed by thymidine phosphorylase: NQV15_14425.
* Adenosine <=> AMP. ATP + Adenosine <=> ADP + AMP (R00185, EC 2.7.1.20). Catalysed by adenosine kinase: NQV15_06730.
* Adenosine <=> Adenine. Adenosine + Orthophosphate <=> Adenine + alpha-D-Ribose 1-phosphate (R01561, EC 2.4.2.1). Catalysed by purine-nucleoside phosphorylase: NQV15_14300; purine-nucleoside/S-methyl-5'-thioadenosine phosphorylase / adenosine deaminase: NQV15_06960.
* Xanthine => Xanthosine 5'-phosphate. Xanthosine 5'-phosphate + Diphosphate <=> Xanthine + 5-Phospho-alpha-D-ribose 1-diphosphate (R02142, EC 2.4.2.8). Catalysed by hypoxanthine phosphoribosyltransferase: hpt.
* Xanthosine 5'-phosphate => Xanthosine. Xanthosine 5'-phosphate + H2O <=> Xanthosine + Orthophosphate (R02719, EC 3.1.3.5). Catalysed by 5'-nucleotidase: NQV15_14380; 5'-nucleotidase: NQV15_03095; 5'/3'-nucleotidase: surE.
* Xanthosine <=> Xanthine. Xanthosine + Orthophosphate <=> Xanthine + alpha-D-Ribose 1-phosphate (R02297, EC 2.4.2.1). Catalysed by purine-nucleoside phosphorylase: NQV15_14300.
* XTP => Xanthosine 5'-phosphate. XTP + H2O <=> Xanthosine 5'-phosphate + Diphosphate (R02720, EC 3.6.1.66). Catalysed by XTP/dITP diphosphohydrolase: rdgB (NQV15_04935).
* dIDP <=> dITP. ATP + dIDP <=> ADP + dITP (R03530, EC 2.7.4.6). Catalysed by nucleoside-diphosphate kinase: ndk.
* dITP => 2'-Deoxyinosine 5'-phosphate. dITP + H2O <=> 2'-Deoxyinosine 5'-phosphate + Diphosphate (R03531, EC 3.6.1.66). Catalysed by XTP/dITP diphosphohydrolase: rdgB.
* 2'-Deoxyinosine 5'-phosphate => Deoxyinosine. 2'-Deoxyinosine 5'-phosphate + H2O <=> Deoxyinosine + Orthophosphate (R12958, EC 3.1.3.5). Catalysed by 5'-nucleotidase: NQV15_14380; 5'-nucleotidase: NQV15_03095; 5'/3'-nucleotidase: surE.
* Deoxyinosine <=> Hypoxanthine. Deoxyinosine + Orthophosphate <=> Hypoxanthine + 2-Deoxy-D-ribose 1-phosphate (R02748, EC 2.4.2.1). Catalysed by purine-nucleoside phosphorylase: NQV15_14300.
* IDP <=> ITP. ATP + IDP <=> ADP + ITP (R00722, EC 2.7.4.6). Catalysed by nucleoside-diphosphate kinase: ndk.
* dAMP <=> dADP. ATP + dAMP <=> ADP + dADP (R01547, EC 2.7.4.3). Catalysed by adenylate kinase: NQV15_08785, NQV15_15020.
* dAMP => Deoxyadenosine. dAMP + H2O <=> Deoxyadenosine + Orthophosphate (R02088, EC 3.1.3.5). Catalysed by 5'-nucleotidase: NQV15_14380; 5'-nucleotidase: NQV15_03095; 5'/3'-nucleotidase: surE.
* Deoxyadenosine => Deoxyinosine. Deoxyadenosine + H2O <=> Deoxyinosine + Ammonia (R02556, EC 3.5.4.4). Catalysed by adenosine deaminase: NQV15_14415, NQV15_15305.
* Deoxyadenosine <=> Adenine. Deoxyadenosine + Orthophosphate <=> Adenine + 2-Deoxy-D-ribose 1-phosphate (R02557, EC 2.4.2.1). Catalysed by purine-nucleoside phosphorylase: NQV15_14300.

## Modules complete in this genome
* Adenine ribonucleotide biosynthesis, IMP => ADP,ATP (M00049)
* Guanine ribonucleotide biosynthesis, IMP => GDP,GTP (M00050)
* Pyrimidine ribonucleotide biosynthesis, UMP => UDP/UTP,CDP/CTP (M00052)
* Deoxyribonucleotide biosynthesis, ADP/GDP/CDP/UDP => dATP/dGTP/dCTP/dUTP (M00053)
* Pyrimidine deoxyribonucleotide biosynthesis, UDP => dTTP (M00938)
